One subsystem of AGORA2 Corynebacterium casei UCMA 3821, a genome-scale metabolic model of Corynebacterium casei UCMA 3821, version 2.01: 55 reactions and 20 genes.

- N-Acetyl-beta-D-mannosaminyl-1,4-N-acetyl-D- glucosaminyldiphosphoundecaprenol + 45 CDPglycerol <=> 45 CMP + 45 proton + Prenol-45n teichoic acid in the cytosol. CDP-glycerol polyglycerophosphate glycerophosphotransferase, no gene assigned. MetaNetX MNXR28650.
- 45 D-alanine + 45 ATP + Prenol-45n teichoic acid => 45 AMP + 45 Water + 45 Diphosphate + Prenol-45n teichoic acid-alanine substituted in the cytosol. D-alanine-polyphosphoribitol ligase, no gene assigned. MetaNetX MNXR28649.
- Peptidoglycan polymer (n-1 subunits) + Prenol-45n teichoic acid-alanine substituted <=> glycerol teichoic acid (n=45), linked, D-ala substituted + Undecaprenyl phosphate in the cytosol. Teichoic acid D-alanine substituted export, encoded by unknown gene and CCAS_RS06320. MetaNetX MNXR28654.
- UDP-N-acetyl-alpha-D-glucosamine(2-) + Undecaprenyl phosphate => UMP + Undecaprenyl diphospho N-acetyl-glucosamine in the cytosol. UDP-N-acetylglucosamine:undecaprenylphosphate N-acetylglucosamine -1-phosphate transferase (EC 2.7.8.33), encoded by CCAS_RS11620. MetaNetX MNXR81467.
- Water + 30 UDP-N-acetyl-D-galactosamine(2-) + 30 UDPglucose <=> minor teichoic acid (acetylgalactosamine glucose phosphate, n=30) + 30 UDP + 30 UMP in the cytosol. Minor teichoic acid synthesis (n=30), no gene assigned. MetaNetX MNXR84311.
- UDP-N-acetylmuramoyl-L-alanyl-gamma-D-glutamyl-L-lysyl-D-alanyl-D-alanine + Undecaprenyl phosphate => Undecaprenyl-diphospho-N-acetylmuramoyl-L-alanyl-gamma-D-glutamyl-L-lysyl-D-alanyl-D-alanine + UMP in the cytosol. phospho-N-acetylmuramoyl-pentapeptide-transferase (gamma-glutamate) (EC 2.7.8.13), encoded by CCAS_RS12290. MetaNetX MNXR55822.
- Undecaprenyl-diphospho-N-acetylmuramoyl-L-alanyl-gamma-D-glutamyl-L-lysyl-D-alanyl-D-alanine + UDP-N-acetyl-alpha-D-glucosamine(2-) => proton + Undecaprenyl-diphospho-N-acetylmuramoyl-(N-acetylglucosamine)-L-alanyl-gamma-D-glutamyl-L-lysyl-D-alanyl-D-alanine + UDP in the cytosol. UDP-N-acetylglucosamine-N-acetylmuramyl-(pentapeptide)pyrophosphoryl-undecaprenol N-acetylglucosamine transferase (EC 2.4.1.227), encoded by CCAS_RS12305. MetaNetX MNXR55984.
- ATP + Ammonium + Undecaprenyl-diphospho-N-acetylmuramoyl-(N-acetylglucosamine)-L-alanyl-gamma-D-glutamyl-L-lysyl-D-alanyl-D-alanine => ADP + proton + hydrogenphosphate + Undecaprenyl-diphospho-N-acetylmuramoyl-(N-acetylglucosamine)-L-alanyl-D-isoglutaminyl-L-lysyl-D-alanyl-D-alanine in the cytosol. glutamine synthetase (uaaGgla) (EC 6.3.1.2), encoded by CCAS_RS12065 or CCAS_RS04535 or CCAS_RS03540 or CCAS_RS03485. MetaNetX MNXR83020.
- Undecaprenyl phosphate + UDP-N-acetylmuramoyl-L-alanyl-D-glutamyl-meso-2,6-diaminopimeloyl-D-alanyl-D-alanine => Undecaprenyl-diphospho-N-acetylmuramoyl-L-alanyl-D-glutamyl-meso-2,6-diaminopimeloyl-D-alanyl-D-alanine + UMP in the cytosol. phospho-N-acetylmuramoyl-pentapeptide-transferase (meso-2,6-diaminopimelate) (EC 2.7.8.13), encoded by CCAS_RS12290. MetaNetX MNXR4101.
- UDP-N-acetyl-alpha-D-glucosamine(2-) + Undecaprenyl-diphospho-N-acetylmuramoyl-L-alanyl-D-glutamyl-meso-2,6-diaminopimeloyl-D-alanyl-D-alanine => proton + Undecaprenyl-diphospho-N-acetylmuramoyl-(N-acetylglucosamine)-L-ala-D-glu-meso-2,6-diaminopimeloyl-D-ala-D-ala + UDP in the cytosol. UDP-N-acetylglucosamine-N-acetylmuramyl-(pentapeptide)pyrophosphoryl-undecaprenol N-acetylglucosamine transferase (EC 2.4.1.227), encoded by CCAS_RS12305. MetaNetX MNXR55985.
- ATP + Ammonium + Undecaprenyl-diphospho-N-acetylmuramoyl-(N-acetylglucosamine)-L-ala-D-glu-meso-2,6-diaminopimeloyl-D-ala-D-ala => ADP + proton + hydrogenphosphate + Undecaprenyl-diphospho-N-acetylmuramoyl-(N-acetylglucosamine)-L-alanyl-D-glutaminyl-meso-2,6-diaminopimeloyl-D-alanyl-D-alanine in the cytosol. glutamine synthetase (uaagmda) (EC 6.3.1.2), encoded by CCAS_RS03485 or CCAS_RS03540 or CCAS_RS04535 or CCAS_RS12065. MetaNetX MNXR83021.
- Peptidoglycan polymer (n-1 subunits) + proton + Undecaprenyl-diphospho-N-acetylmuramoyl-(N-acetylglucosamine)-L-ala-D-glu-meso-2,6-diaminopimeloyl-D-ala-D-ala => Peptidoglycan polymer (n subunits) + Carbon dioxide + Undecaprenyl diphosphate in the cytosol. Peptidoglycan subunit synthesis, encoded by CCAS_RS05165 or CCAS_RS01715. MetaNetX MNXR67415.
- Water + Undecaprenyl diphosphate => proton + hydrogenphosphate + Undecaprenyl phosphate in the cytosol. undecaprenyl-diphosphatase (EC 3.6.1.27), encoded by CCAS_RS13320. MetaNetX MNXR55989.
- Peptidoglycan polymer (n-1 subunits) + Prenol-45n teichoic acid-glucose substituted <=> glycerol teichoic acid (n=45), linked, glucose substituted + Undecaprenyl phosphate in the cytosol. Teichoic acid glucose substituted export, encoded by unknown gene and CCAS_RS06320. MetaNetX MNXR28653.
- Peptidoglycan polymer (n-1 subunits) + Prenol-45n teichoic acid <=> glycerol teichoic acid (n=45), linked, unsubstituted + Undecaprenyl phosphate in the cytosol. Teichoic acid unsubstituted export, encoded by unknown gene and CCAS_RS06320. MetaNetX MNXR28652.
- Prenol-45n teichoic acid + 45 UDPglucose <=> 45 proton + Prenol-45n teichoic acid-glucose substituted + 45 UDP in the cytosol. Polyglycerol-phosphate alpha-glucosyltransferase, encoded by CCAS_RS12195. MetaNetX MNXR80491.
- Acetyl-CoA + D-Glucosamine 1-phosphate => N-Acetyl-D-glucosamine 1-phosphate + Coenzyme A + proton in the cytosol. glucosamine-1-phosphate N-acetyltransferase (EC 2.3.1.157), encoded by CCAS_RS08355 and CCAS_RS08355. MetaNetX MNXR2417.
- ATP + Ammonium + Undecaprenyl-diphospho-N-acetylmuramoyl-(N-acetylglucosamine)-L-alanyl-D-glutamyl-L-lysyl-D-alanyl-D-alanine => ADP + proton + hydrogenphosphate + Undecaprenyl-diphospho-N-acetylmuramoyl-(N-acetylglucosamine)-L-alanyl-D-glutaminyl-L-lysyl-D-alanyl-D-alanine in the cytosol. glutamine synthetase (uaaAgld) (EC 6.3.1.2), encoded by CCAS_RS03540 or CCAS_RS03485 or CCAS_RS04535 or CCAS_RS12065. MetaNetX MNXR83019.
- 1,2-Diisoheptadecanoyl-sn-glycerol + UDPglucose <=> proton + Monoglucosyl-1,2 diisoheptadecanoylglycerol + UDP in the cytosol. isoheptadecanoyl-UDP-glucosyltransferase (monoglucosyl), no gene assigned. MetaNetX MNXR80528.
- Monoglucosyl-1,2 diisoheptadecanoylglycerol + UDPglucose <=> Diglucosyl-1,2 diisoheptadecanoylglycerol + proton + UDP in the cytosol. isoheptadecanoyl-UDP-glucosyltransferase (diglucosyl), no gene assigned. MetaNetX MNXR80519.
- 24 CDPglycerol + Diglucosyl-1,2 diisoheptadecanoylglycerol <=> 24 CMP + 24 proton + Isoheptadecanoyllipoteichoic acid (n=24), linked, unsubstituted in the cytosol. isoheptadecanoyl-lipoteichoic acid synthesis (n=24), linked, unsubstituted (EC 2.7.8.12), no gene assigned. MetaNetX MNXR28749.
- Isoheptadecanoyllipoteichoic acid (n=24), linked, unsubstituted + 24 UDPglucose <=> 24 proton + Isoheptadecanoyllipoteichoic acid (n=24), linked, glucose substituted + 24 UDP in the cytosol. Isoheptadecanoyl-lipoteichoic acid synthesis n=24 linked glucose substituted, encoded by CCAS_RS12195. MetaNetX MNXR80537.
- 24 D-alanine + 24 ATP + Isoheptadecanoyllipoteichoic acid (n=24), linked, unsubstituted => 24 AMP + 24 Water + Isoheptadecanoyllipoteichoic acid (n=24), linked, D-alanine substituted + 24 Diphosphate in the cytosol. Isoheptadecanoyl-lipoteichoic acid synthesis n=24 unlinked D-alanine substituted, no gene assigned. MetaNetX MNXR28776.
- Isoheptadecanoyllipoteichoic acid (n=24), linked, unsubstituted + 24 UDP-N-acetyl-alpha-D-glucosamine(2-) <=> 24 proton + Isoheptadecanoyllipoteichoic acid (n=24), linked, N-acetyl-D-glucosamine + 24 UDP in the cytosol. isoheptadecanoyl-lipoteichoic acid synthesis (n=24), linked, N-acetylglucosamine substituted (EC 2.7.8.-), encoded by CCAS_RS11620. MetaNetX MNXR67457.
- D-Glucosamine 1-phosphate <=> D-Glucosamine 6-phosphate in the cytosol. phosphoglucosamine mutase (EC 5.4.2.10), encoded by CCAS_RS11040. MetaNetX MNXR4183.
- 1,2-Diacyl-sn-glycerol (dioctadecanoyl, n-C18:0) + UDPglucose => proton + Monoglucosyl-1,2 distearoylglycerol + UDP in the cytosol. Stearoyl-UDP-glucosyltransferase monoglucosyl, no gene assigned. MetaNetX MNXR94335.
- Monoglucosyl-1,2 distearoylglycerol + UDPglucose => Diglucosyl-1,2 distearoylglycerol + proton + UDP in the cytosol. Stearoyl-UDP-glucosyltransferase diglucosyl, no gene assigned. MetaNetX MNXR80518.
- 24 CDPglycerol + Diglucosyl-1,2 distearoylglycerol <=> 24 CMP + 24 proton + Stearoyllipoteichoic acid (n=24), linked, unsubstituted in the cytosol. stearoyl-lipoteichoic acid synthesis (n=24), linked, unsubstituted (EC 2.7.8.12), no gene assigned. MetaNetX MNXR28748.
- Stearoyllipoteichoic acid (n=24), linked, unsubstituted + 24 UDPglucose <=> 24 proton + Stearoyllipoteichoic acid (n=24), linked, glucose substituted + 24 UDP in the cytosol. Stearoyl-lipoteichoic acsd synthesis n=24 linked glucose substituted, encoded by CCAS_RS12195. MetaNetX MNXR80536.
- 24 D-alanine + 24 ATP + Stearoyllipoteichoic acid (n=24), linked, unsubstituted => 24 AMP + 24 Water + 24 Diphosphate + Stearoyllipoteichoic acid (n=24), linked, D-alanine substituted in the cytosol. Stearoyl-lipoteichoic acid synthesis n=24 unlinked D-alanine substituted, no gene assigned. MetaNetX MNXR28775.
- Stearoyllipoteichoic acid (n=24), linked, unsubstituted + 24 UDP-N-acetyl-alpha-D-glucosamine(2-) <=> 24 proton + Stearoyllipoteichoic acid (n=24), linked, N-acetyl-D-glucosamine + 24 UDP in the cytosol. stearoyl-lipoteichoic acid synthesis (n=24), linked, N-acetylglucosamine substituted (EC 2.7.8.-), encoded by CCAS_RS11620. MetaNetX MNXR67456.
- dTDP-4-dehydro-6-deoxy-alpha-D-glucose(2-) + L-glutamate => 2-Oxoglutarate + dTDP-4-amino-4,6-dideoxy-D-galactose in the cytosol. dTDP-4-amino-4,6-dideoxy-D-glucose transaminase (EC 2.6.1.59), encoded by CCAS_RS04680. MetaNetX MNXR76035.
- dTDP-4-dehydro-6-deoxy-alpha-D-glucose(2-) => dTDP-4-dehydro-6-deoxy-L-mannose(2-) in the cytosol. DTDP-4-Dehydrorhamnose 3, 5-Epimerase (EC 5.1.3.13), encoded by CCAS_RS00245. MetaNetX MNXR74752.
- 24 CDPglycerol + Diglucosyl-1,2 dianteisoheptadecanoylglycerol <=> Anteisoheptadecanoyllipoteichoic acid (n=24), linked, unsubstituted + 24 CMP + 24 proton in the cytosol. anteisoheptadecanoyl-lipoteichoic acid synthesis (n=24), linked, unsubstituted (EC 2.7.8.12), no gene assigned. MetaNetX MNXR28750.
- Anteisoheptadecanoyllipoteichoic acid (n=24), linked, unsubstituted + 24 UDPglucose <=> Anteisoheptadecanoyllipoteichoic acid (n=24), linked, glucose substituted + 24 proton + 24 UDP in the cytosol. Anteisoheptadecanoyl-lipoteichoic acid synthesis n=24 linked glucose substituted, encoded by CCAS_RS12195. MetaNetX MNXR80538.
- Anteisoheptadecanoyllipoteichoic acid (n=24), linked, unsubstituted + 24 D-alanine + 24 ATP => Anteisoheptadecanoyllipoteichoic acid (n=24), linked, D-alanine substituted + 24 AMP + 24 Water + 24 Diphosphate in the cytosol. Anteisoheptadecanoyl-lipoteichoic acid synthesis n=24 unlinked D-alanine substituted, no gene assigned. MetaNetX MNXR28777.
- Anteisoheptadecanoyllipoteichoic acid (n=24), linked, unsubstituted + 24 UDP-N-acetyl-alpha-D-glucosamine(2-) <=> Anteisoheptadecanoyllipoteichoic acid (n=24), linked, N-acetyl-D-glucosamine + 24 proton + 24 UDP in the cytosol. anteisoheptadecanoyl-lipoteichoic acid synthesis (n=24), linked, N-acetylglucosamine substituted (EC 2.7.8.-), encoded by CCAS_RS11620. MetaNetX MNXR67458.
- Myristoyllipoteichoic acid (n=24), linked, unsubstituted + 24 UDPglucose <=> 24 proton + Myristoyllipoteichoic acid (n=24), linked, glucose substituted + 24 UDP in the cytosol. Myristoyl-lipoteichoic acid synthesis n=24 linked glucose substituted, encoded by CCAS_RS12195. MetaNetX MNXR80535.
- Palmitoyllipoteichoic acid (n=24), linked, unsubstituted + 24 UDPglucose <=> 24 proton + Palmitoyllipoteichoic acid (n=24), linked, glucose substituted + 24 UDP in the cytosol. Palmitoyl-lipoteichoic acid synthesis n=24 linked glucose substituted, encoded by CCAS_RS12195. MetaNetX MNXR80534.
- Anteisopentadecanoyllipoteichoic acid (n=24), linked, unsubstituted + 24 UDPglucose <=> Anteisopentadecanoyllipoteichoic acid (n=24), linked, glucose substituted + 24 proton + 24 UDP in the cytosol. Anteisopentadecanoyl-lipoteichoic acid synthesis n=24 linked glucose substituted, encoded by CCAS_RS12195. MetaNetX MNXR80541.
- Isotetradecanoyllipoteichoic acid (n=24), linked, unsubstituted + 24 UDPglucose <=> 24 proton + Isotetradecanoyllipoteichoic acid (n=24), linked, glucose substituted + 24 UDP in the cytosol. Isotetradecanoyl-lipoteichoic acid synthesis n=24 linked glucose substituted, encoded by CCAS_RS12195. MetaNetX MNXR80539.
- Isopentadecanoyllipoteichoic acid (n=24), linked, unsubstituted + 24 UDPglucose <=> 24 proton + Isopentadecanoyllipoteichoic acid (n=24), linked, glucose substituted + 24 UDP in the cytosol. Isopentadecanoyl-lipoteichoic acid synthesis n=24 linked glucose substituted, encoded by CCAS_RS12195. MetaNetX MNXR80540.
- Isohexadecanoyllipoteichoic acid (n=24), linked, unsubstituted + 24 UDPglucose <=> 24 proton + Isohexadecanoyllipoteichoic acid (n=24), linked, glucose substituted + 24 UDP in the cytosol. Isohexadecanoyl-lipoteichoic acid synthesis n=24 linked glucose substituted, encoded by CCAS_RS12195. MetaNetX MNXR80542.
- Myristoyllipoteichoic acid (n=24), linked, unsubstituted + 24 UDP-N-acetyl-alpha-D-glucosamine(2-) <=> 24 proton + Myristoyllipoteichoic acid (n=24), linked, N-acetyl-D-glucosamine + 24 UDP in the cytosol. myristoyl-lipoteichoic acid synthesis (n=24), linked, N-acetylglucosamine substituted (EC 2.7.8.-), encoded by CCAS_RS11620. MetaNetX MNXR67455.
- Palmitoyllipoteichoic acid (n=24), linked, unsubstituted + 24 UDP-N-acetyl-alpha-D-glucosamine(2-) <=> 24 proton + Palmitoyllipoteichoic acid (n=24), linked, N-acetyl-D-glucosamine + 24 UDP in the cytosol. palmitoyl-lipoteichoic acid synthesis (n=24), linked, N-acetylglucosamine substituted (EC 2.7.8.-), encoded by CCAS_RS11620. MetaNetX MNXR67454.
- Anteisopentadecanoyllipoteichoic acid (n=24), linked, unsubstituted + 24 UDP-N-acetyl-alpha-D-glucosamine(2-) <=> Anteisopentadecanoyllipoteichoic acid (n=24), linked, N-acetyl-D-glucosamine + 24 proton + 24 UDP in the cytosol. anteisopentadecanoyl-lipoteichoic acid synthesis (n=24), linked, N-acetylglucosamine substituted (EC 2.7.8.-), encoded by CCAS_RS11620. MetaNetX MNXR67461.
- Isotetradecanoyllipoteichoic acid (n=24), linked, unsubstituted + 24 UDP-N-acetyl-alpha-D-glucosamine(2-) <=> 24 proton + Isotetradecanoyllipoteichoic acid (n=24), linked, N-acetyl-D-glucosamine + 24 UDP in the cytosol. isotetradecanoyl-lipoteichoic acid synthesis (n=24), linked, N-acetylglucosamine substituted (EC 2.7.8.-), encoded by CCAS_RS11620. MetaNetX MNXR67459.
- Isopentadecanoyllipoteichoic acid (n=24), linked, unsubstituted + 24 UDP-N-acetyl-alpha-D-glucosamine(2-) <=> 24 proton + Isopentadecanoyllipoteichoic acid (n=24), linked, N-acetyl-D-glucosamine + 24 UDP in the cytosol. isopentadecanoyl-lipoteichoic acid synthesis (n=24), linked, N-acetylglucosamine substituted (EC 2.7.8.-), encoded by CCAS_RS11620. MetaNetX MNXR67460.
- Isohexadecanoyllipoteichoic acid (n=24), linked, unsubstituted + 24 UDP-N-acetyl-alpha-D-glucosamine(2-) <=> 24 proton + Isohexadecanoyllipoteichoic acid (n=24), linked, N-acetyl-D-glucosamine + 24 UDP in the cytosol. isohexadecanoyl-lipoteichoic acid synthesis (n=24), linked, N-acetylglucosamine substituted (EC 2.7.8.-), encoded by CCAS_RS11620. MetaNetX MNXR67462.
- proton + Nicotinamide adenine dinucleotide phosphate - reduced + UDP-N-acetyl-3-O-(1-carboxyvinyl)-D-glucosamine => Nicotinamide adenine dinucleotide phosphate + UDP-N-acetylmuramate in the cytosol. UDP-N-acetylenolpyruvoylglucosamine reductase (EC 1.1.1.158), encoded by CCAS_RS00150. MetaNetX MNXR55988.
- L-alanine + ATP + UDP-N-acetylmuramate => ADP + proton + hydrogenphosphate + UDP-N-acetylmuramoyl-L-alanine in the cytosol. UDP-N-acetylmuramoyl-L-alanine synthetase (EC 6.3.2.8), encoded by CCAS_RS12310. MetaNetX MNXR55986.
- ATP + D-Glutamate + UDP-N-acetylmuramoyl-L-alanine => ADP + proton + hydrogenphosphate + UDP-N-acetylmuramoyl-L-alanyl-D-glutamate in the cytosol. UDP-N-acetylmuramoyl-L-alanyl-D-glutamate synthetase (EC 6.3.2.9), encoded by CCAS_RS12295. MetaNetX MNXR5205.
- meso-2,6-Diaminoheptanedioate + ATP + UDP-N-acetylmuramoyl-L-alanyl-D-glutamate => ADP + proton + hydrogenphosphate + UDP-N-acetylmuramoyl-L-alanyl-D-gamma-glutamyl-meso-2,6-diaminopimelate in the cytosol. UDP-N-acetylmuramoyl-L-alanyl-D-glutamyl-meso-2,6-diaminopimelate synthetase (EC 6.3.2.13), encoded by CCAS_RS12280. MetaNetX MNXR5186.
- D-Alanyl-D-alanine + ATP + UDP-N-acetylmuramoyl-L-alanyl-D-gamma-glutamyl-meso-2,6-diaminopimelate => ADP + proton + hydrogenphosphate + UDP-N-acetylmuramoyl-L-alanyl-D-glutamyl-meso-2,6-diaminopimeloyl-D-alanyl-D-alanine in the cytosol. UDP-N-acetylmuramoyl-L-alanyl-D-glutamyl-meso-2,6-diaminopimeloyl-D-alanyl-D-alanine synthetase (EC 6.3.2.15), no gene assigned. MetaNetX MNXR5251.
- Farnesyl diphosphate + 8 Isopentenyl diphosphate => 8 Diphosphate + Undecaprenyl diphosphate in the cytosol. Undecaprenyl diphosphate synthase (EC 2.5.1.31), no gene assigned. MetaNetX MNXR55990.

Genes: CCAS_RS11620, CCAS_RS08355, CCAS_RS03540, CCAS_RS03485, CCAS_RS04535, CCAS_RS12065, CCAS_RS12290, CCAS_RS05165, CCAS_RS01715, CCAS_RS11040, CCAS_RS12195, CCAS_RS04680, CCAS_RS00245, CCAS_RS06320, CCAS_RS12280, CCAS_RS12305, CCAS_RS12295, CCAS_RS12310, CCAS_RS00150, CCAS_RS13320

Subsystem: Cell wall biosynthesis